AGORA2 Brevibacillus brevis NBRC 100599: Alanine and aspartate metabolism
Organism: Brevibacillus brevis NBRC 100599
11 reactions and 18 genes.

1. Alanine glyoxylate aminotransferase (irreversible), EC 2.6.1.44
   L-alanine + glyoxylate → Glycine + Pyruvate  (cytosol)
   Genes: g.1051.peg.579 and g.1051.peg.579

2. L-alanine dehydrogenase, EC 1.4.1.1
   L-alanine + H2O + NAD+ → H+ + NADH + Ammonium + Pyruvate  (cytosol)
   Genes: 358681.3.4881.peg

3. Alanine Racemase, EC 5.1.1.1
   L-alanine ⇌ D-alanine  (cytosol)
   Genes: 358681.3.497.peg or 358681.3.4163.peg

4. D-alanine--D-alanine ligase (EC 6.3.2.4)
   2 D-alanine + ATP → ADP + D-Alanyl-D-alanine + H+ + phosphate  (cytosol)

5. N-Acetyl-L-Aspartate Amidohydrolase, EC 3.5.1.15
   N-acetyl-L-aspartate(2-) + H2O → Acetate + L-aspartate  (cytosol)
   Genes: g.1051.peg.640

6. Argininosuccinate Synthase, EC 6.3.4.5
   L-aspartate + ATP + L-citrulline → AMP + N(omega)-(L-Arginino)succinate + H+ + Diphosphate  (cytosol)
   Genes: 358681.3.5233_23.peg

7. Argininosuccinate Lyase, EC 4.3.2.1
   N(omega)-(L-Arginino)succinate ⇌ L-arginine + Fumarate  (cytosol)
   Genes: 358681.3.5232_26.peg or 358681.3.537_25.peg

8. Asparagine Synthase (Glutamine-Hydrolysing), EC 6.3.5.4
   L-aspartate + ATP + L-glutamine + H2O → AMP + L-asparagine + L-glutamate + H+ + Diphosphate  (cytosol)
   Genes: 358681.3.1984_12.peg or 358681.3.2164_14.peg or 358681.3.3952_14.peg

9. L-Asparagine Amidohydrolase / Cyanoamino Acid Metabolism / Nitrogen Metabolism Ec:3.5.1.1 Ec:3.5.1.38
   L-asparagine + H2O → L-aspartate + Ammonium  (cytosol)
   Genes: 358681.3.2419_15.peg

10. L-aspartase, EC 4.3.1.1
   L-aspartate → Fumarate + Ammonium  (cytosol)
   Genes: 358681.3.peg.1671 or 358681.3.peg.3393 or 358681.3.peg.4782

11. Aspartate Transaminase, EC 2.6.1.1
   2-Oxoglutarate + L-aspartate ⇌ L-glutamate + Oxaloacetate  (cytosol)
   Genes: 358681.3.3061.peg or 358681.3.4492.peg or 358681.3.4807.peg

Genes: g.1051.peg.579, 358681.3.4881.peg, 358681.3.497.peg, 358681.3.4163.peg, 358681.3.5232_26.peg, 358681.3.537_25.peg, 358681.3.5233_23.peg, 358681.3.1984_12.peg, 358681.3.2164_14.peg, 358681.3.3952_14.peg, 358681.3.peg.1671, 358681.3.peg.3393, 358681.3.peg.4782, 358681.3.3061.peg, 358681.3.4492.peg, 358681.3.4807.peg, g.1051.peg.640, 358681.3.2419_15.peg